De Novo Triacylglycerol Biosynthesis TG(22:0/18:0/i-19:0) (SMP0106167, PW107208)

Organism: Rattus norvegicus
Category: Metabolic

Description:
A triglyceride (TG, triacylglycerol, TAG, or triacylglyceride) is an ester derived from glycerol and three fatty acids. Triglycerides are the main constituents of body fat in humans and other animals, as well as vegetable fat. They are also present in the blood to enable the bidirectional transference of adipose fat and blood glucose from the liver, and are a major component of human skin oils (Wikipedia). De novo biosynthesis of triglycerides is also known as the phosphatidic acid pathway, and it is mainly associated with the liver and adipose tissue. All membrane-localized enzymes are coloured dark green in the image. First, dihydroxyacetone phosphate (or glycerone phosphate) from glycolysis is used by the cytosolic enzyme glycerol-3-phosphate dehydrogenase [NAD(+)] to synthesize sn-glycerol 3-phosphate. Second, the mitochondrial outer membrane enzyme glycerol-3-phosphate acyltransferase esterifies an acyl-group to the sn-1 position of sn-glycerol 3-phosphate to form 1-acyl-sn-glycerol 3-phosphate (lysophosphatidic acid or LPA). The next three steps are localized to the endoplasmic reticulum membrane. The enzyme 1-acyl-sn-glycerol-3-phosphate acyltransferase converts LPA into phosphatidic acid (1,2-diacyl-sn-glycerol 3-phosphate) by esterifying an acyl-group to the sn-2 position of the glycerol backbone. Next, magnesium-dependent phosphatidate phosphatase catalyzes the conversion of phosphatidic acid into diacylglycerol. Last, the enzyme diacylglycerol O-acyltransferase synthesizes triacylglycerol from diacylglycerol and a fatty acyl-CoA.

Reactions and transport:
1. NADH + Dihydroxyacetone phosphate + Hydrogen Ion => NAD + Glycerol 3-phosphate; catalysed by Glycerol-3-phosphate dehydrogenase [NAD(+)], cytoplasmic (Gpd1l)
2. Docosanoyl-CoA + Glycerol 3-phosphate => Coenzyme A + LPA(22:0/0:0); catalysed by Glycerol-3-phosphate acyltransferase 2, mitochondrial (Gpat2)
3. Transport: LPA(22:0/0:0) [Mitochondrial Outer Membrane] => LPA(22:0/0:0) [Endoplasmic Reticulum Membrane]
4. Stearoyl-CoA + LPA(22:0/0:0) => Coenzyme A + PA(22:0/18:0); catalysed by 1-acylglycerol-3-phosphate O-acyltransferase 1
5. Water + PA(22:0/18:0) => DG(22:0/18:0/0:0) + Phosphate; catalysed by Lipin 2
6. Isononadecanoyl-CoA + DG(22:0/18:0/0:0) => Coenzyme A + TG(22:0/18:0/i-19:0); catalysed by Diacylglycerol O-acyltransferase (Dgat1)

Linked pathways:
Glycolysis via Dihydroxyacetone phosphate

Proteins:
Glycerol-3-phosphate dehydrogenase [NAD(+)] (Gpd1l, D3ZAP9); Glycerol-3-phosphate acyltransferase 2, mitochondrial (Gpat2, D3ZI76); 1-acylglycerol-3-phosphate O-acyltransferase 1; Lipin 2; Diacylglycerol O-acyltransferase 1 (Dgat1, Q9ERM3)

Metabolites:
Coenzyme A; DG(22:0/18:0/0:0); Dihydroxyacetone phosphate; Docosanoyl-CoA; Glycerol 3-phosphate; Hydrogen Ion; Isononadecanoyl-CoA; LPA(22:0/0:0); NAD; NADH; PA(22:0/18:0); Phosphate; Stearoyl-CoA; TG(22:0/18:0/i-19:0); Water